A KEGG organism pathway
Organism: Listeria monocytogenes CFSAN006122 (Prokaryotes > Bacteria > Bacilli > Listeria)
Projected from a reference pathway through KEGG orthologs, so not all of it need apply to this organism.

[Reaction sequence 1 (genes listed for only part of it)]
1. D-Fructose 6-phosphate <=> D-Mannose 6-phosphate. D-Mannose 6-phosphate <=> D-Fructose 6-phosphate (R00772, EC 5.3.1.8). Catalysed by mannose-6-phosphate isomerase: manA (Y193_04970).
2. D-Mannose 6-phosphate <=> D-Mannose 1-phosphate (R01818, EC 5.4.2.8). Catalysed by phosphomannomutase: Y193_11455.
3. D-Mannose 1-phosphate => GDP-mannose. Reaction R00885. No gene is listed for this step.

[Further reactions]
* D-Fructose => D-Fructose 6-phosphate. ATP + D-Fructose <=> ADP + D-Fructose 6-phosphate (R00760, EC 2.7.1.4). Catalysed by fructokinase: Y193_11705.
* D-Fructose 6-phosphate => D-Fructose 1,6-bisphosphate. ATP + D-Fructose 6-phosphate <=> ADP + D-Fructose 1,6-bisphosphate (R00756, EC 2.7.1.11). Catalysed by 6-phosphofructokinase 1: Y193_07845.
* D-Fructose 1,6-bisphosphate => D-Fructose 6-phosphate. D-Fructose 1,6-bisphosphate + H2O <=> D-Fructose 6-phosphate + Orthophosphate (R00762, EC 3.1.3.11). Catalysed by fructose-1,6-bisphosphatase III: Y193_11630.
* D-Fructose 1,6-bisphosphate <=> D-Glyceraldehyde 3-phosphate. D-Fructose 1,6-bisphosphate <=> Glycerone phosphate + D-Glyceraldehyde 3-phosphate (R01068, EC 4.1.2.13). Catalysed by fructose-bisphosphate aldolase, class II: Y193_04820, Y193_04825, Y193_13985.
* D-Glyceraldehyde 3-phosphate <=> Glycerone phosphate (R01015, EC 5.3.1.1). Catalysed by triosephosphate isomerase (TIM): Y193_03435, Y193_14055.
* D-Fructose 1-phosphate <=> Glycerone phosphate + D-Glyceraldehyde (R02568, EC 4.1.2.13). Catalysed by fructose-bisphosphate aldolase, class II: Y193_04820, Y193_04825, Y193_13985.
* D-Fructose 1-phosphate => D-Fructose 1,6-bisphosphate. ATP + D-Fructose 1-phosphate <=> ADP + D-Fructose 1,6-bisphosphate (R13203, EC 2.7.1.56). Catalysed by 1-phosphofructokinase: pfkB (Y193_04125), Y193_05050.
* D-Fructose => D-Fructose 1-phosphate. Protein N(pi)-phospho-L-histidine + D-Fructose <=> Protein histidine + D-Fructose 1-phosphate (R03232, EC 2.7.1.202). Catalysed by fructose PTS system EIIA component: Y193_04805, Y193_13630, Y193_13750, Y193_13995; fructose PTS system EIIB component: Y193_04810, Y193_13625, Y193_13745; fructose PTS system EIIBC or EIIC component: Y193_01920, Y193_04130, Y193_04815, Y193_13620, Y193_13740, Y193_13990.
* D-Mannose => D-Mannose 6-phosphate. Protein N(pi)-phospho-L-histidine + D-Mannose <=> Protein histidine + D-Mannose 6-phosphate (R02630, EC 2.7.1.191). Catalysed by mannose PTS system EIIA component: Y193_01170, Y193_05595, Y193_11875; mannose PTS system EIIAB component: manX (Y193_00705); mannose PTS system EIIC component: Y193_00700, Y193_01160, Y193_11885; mannose PTS system EIID component: Y193_00695, Y193_01155, manZ (Y193_11890).
* L-Rhamnose <=> L-Rhamnulose (R02437, EC 5.3.1.14). Catalysed by L-rhamnose isomerase: rhaA (Y193_01345).
* L-Rhamnulose => L-Rhamnulose 1-phosphate. ATP + L-Rhamnulose <=> ADP + L-Rhamnulose 1-phosphate (R03014, EC 2.7.1.5). Catalysed by rhamnulokinase: rhaB (Y193_01340).
* L-Rhamnulose 1-phosphate => (S)-Lactaldehyde + Glycerone phosphate. L-Rhamnulose 1-phosphate <=> Glycerone phosphate + (S)-Lactaldehyde (R02263, EC 4.1.2.19). Catalysed by rhamnulose-1-phosphate aldolase: rhaD (Y193_01350).
* D-Sorbitol <=> D-Fructose. D-Sorbitol + NAD+ <=> D-Fructose + NADH + H+ (R00875, EC 1.1.1.14). Catalysed by L-iditol 2-dehydrogenase: Y193_02280, Y193_02285, Y193_13200.
* D-Sorbitol => Sorbitol 6-phosphate. Protein N(pi)-phospho-L-histidine + D-Sorbitol <=> Protein histidine + Sorbitol 6-phosphate (R05820, EC 2.7.1.198). Catalysed by glucitol/sorbitol PTS system EIIA component: Y193_13025; glucitol/sorbitol PTS system EIIB component: Y193_13020; glucitol/sorbitol PTS system EIIC component: Y193_13015.
* L-Fuculose 1-phosphate => (S)-Lactaldehyde + Glycerone phosphate. L-Fuculose 1-phosphate <=> Glycerone phosphate + (S)-Lactaldehyde (R02262, EC 4.1.2.17). Catalysed by L-fuculose-phosphate aldolase: Y193_05055.
* D-Allose 6-phosphate <=> D-Allulose 6-phosphate (R09030, EC 5.3.1.6). Catalysed by ribose 5-phosphate isomerase B: rpiB (Y193_02230), rpiB (Y193_02295), rpiB (Y193_13240), rpiB (Y193_14060).
* Mannitol => D-Mannitol 1-phosphate. Protein N(pi)-phospho-L-histidine + Mannitol <=> Protein histidine + D-Mannitol 1-phosphate (R02704, EC 2.7.1.197). Catalysed by mannitol PTS system EIIA component: Y193_01595; mannitol PTS system EIICBA or EIICB component: Y193_01585.

The pathway described above: Fructose and mannose metabolism - Listeria monocytogenes CFSAN006122
KEGG pathway lmv00051
Class: Metabolism > Carbohydrate metabolism
